modelKMX_EST (edkerk/pcSecYeastSpecies): Exchange and demand reactions (part 2 of 7)
Organism: an organism or community that the file does not name
10906 reactions.

Boundary reactions, cytoplasm, leaves the system: r 0759 1 complex; r 0759 2 complex; r 0760 1 complex; r 0760 2 complex; r 0761 1 fwd complex; r 0761 1 rvs complex; r 0761 2 fwd complex; r 0761 2 rvs complex; r 0762 complex; r 0763 complex; r 0764 complex; r 0765 complex; r 0766 fwd complex; r 0766 rvs complex; r 0767 complex; r 0768 fwd complex; r 0768 rvs complex; r 0769 fwd complex; r 0769 rvs complex; r 0770 complex; r 0771 fwd complex; r 0771 rvs complex; r 0772 fwd complex; r 0772 rvs complex; r 0773 fwd complex; r 0773 rvs complex; r 0774 1 fwd complex; r 0774 1 rvs complex; r 0774 2 fwd complex; r 0774 2 rvs complex; r 0774 3 fwd complex; r 0774 3 rvs complex; r 0774 4 fwd complex; r 0774 4 rvs complex; r 0774 5 fwd complex; r 0774 5 rvs complex; r 0775 fwd complex; r 0775 rvs complex; r 0776 1 fwd complex; r 0776 1 rvs complex; r 0776 2 fwd complex; r 0776 2 rvs complex; r 0776 3 fwd complex; r 0776 3 rvs complex; r 0776 4 fwd complex; r 0776 4 rvs complex; r 0776 5 fwd complex; r 0776 5 rvs complex; r 0777 1 fwd complex; r 0777 1 rvs complex; r 0777 2 fwd complex; r 0777 2 rvs complex; r 0777 3 fwd complex; r 0777 3 rvs complex; r 0777 4 fwd complex; r 0777 4 rvs complex; r 0777 5 fwd complex; r 0777 5 rvs complex; r 0778 1 fwd complex; r 0778 1 rvs complex; r 0778 2 fwd complex; r 0778 2 rvs complex; r 0778 3 fwd complex; r 0778 3 rvs complex; r 0778 4 fwd complex; r 0778 4 rvs complex; r 0778 5 fwd complex; r 0778 5 rvs complex; r 0779 1 fwd complex; r 0779 1 rvs complex; r 0779 2 fwd complex; r 0779 2 rvs complex; r 0779 3 fwd complex; r 0779 3 rvs complex; r 0779 4 fwd complex; r 0779 4 rvs complex; r 0779 5 fwd complex; r 0779 5 rvs complex; r 0780 1 fwd complex; r 0780 1 rvs complex; r 0780 2 fwd complex; r 0780 2 rvs complex; r 0780 3 fwd complex; r 0780 3 rvs complex; r 0780 4 fwd complex; r 0780 4 rvs complex; r 0780 5 fwd complex; r 0780 5 rvs complex; r 0781 1 fwd complex; r 0781 1 rvs complex; r 0781 2 fwd complex; r 0781 2 rvs complex; r 0781 3 fwd complex; r 0781 3 rvs complex; r 0781 4 fwd complex; r 0781 4 rvs complex; r 0781 5 fwd complex; r 0781 5 rvs complex; r 0782 1 fwd complex; r 0782 1 rvs complex; r 0782 2 fwd complex; r 0782 2 rvs complex; r 0782 3 fwd complex; r 0782 3 rvs complex; r 0782 4 fwd complex; r 0782 4 rvs complex; r 0782 5 fwd complex; r 0782 5 rvs complex; r 0783 1 fwd complex; r 0783 1 rvs complex; r 0783 2 fwd complex; r 0783 2 rvs complex; r 0783 3 fwd complex; r 0783 3 rvs complex; r 0783 4 fwd complex; r 0783 4 rvs complex; r 0783 5 fwd complex; r 0783 5 rvs complex; r 0784 fwd complex; r 0784 rvs complex; r 0785 1 fwd complex; r 0785 1 rvs complex; r 0785 2 fwd complex; r 0785 2 rvs complex; r 0785 3 fwd complex; r 0785 3 rvs complex; r 0785 4 fwd complex; r 0785 4 rvs complex; r 0785 5 fwd complex; r 0785 5 rvs complex; r 0785 6 fwd complex; r 0785 6 rvs complex; r 0785 7 fwd complex; r 0785 7 rvs complex; r 0786 1 fwd complex; r 0786 1 rvs complex; r 0786 2 fwd complex; r 0786 2 rvs complex; r 0786 3 fwd complex; r 0786 3 rvs complex; r 0786 4 fwd complex; r 0786 4 rvs complex; r 0786 5 fwd complex; r 0786 5 rvs complex; r 0787 1 fwd complex; r 0787 1 rvs complex; r 0787 2 fwd complex; r 0787 2 rvs complex; r 0787 3 fwd complex; r 0787 3 rvs complex.
Boundary reactions, cytoplasm, leaves the system: r 0787 4 fwd complex; r 0787 4 rvs complex; r 0787 5 fwd complex; r 0787 5 rvs complex; r 0788 1 fwd complex; r 0788 1 rvs complex; r 0788 2 fwd complex; r 0788 2 rvs complex; r 0788 3 fwd complex; r 0788 3 rvs complex; r 0788 4 fwd complex; r 0788 4 rvs complex; r 0788 5 fwd complex; r 0788 5 rvs complex; r 0789 1 fwd complex; r 0789 1 rvs complex; r 0789 2 fwd complex; r 0789 2 rvs complex; r 0789 3 fwd complex; r 0789 3 rvs complex; r 0789 4 fwd complex; r 0789 4 rvs complex; r 0789 5 fwd complex; r 0789 5 rvs complex; r 0790 1 fwd complex; r 0790 1 rvs complex; r 0790 2 fwd complex; r 0790 2 rvs complex; r 0790 3 fwd complex; r 0790 3 rvs complex; r 0790 4 fwd complex; r 0790 4 rvs complex; r 0790 5 fwd complex; r 0790 5 rvs complex; r 0791 1 fwd complex; r 0791 1 rvs complex; r 0791 2 fwd complex; r 0791 2 rvs complex; r 0791 3 fwd complex; r 0791 3 rvs complex; r 0791 4 fwd complex; r 0791 4 rvs complex; r 0791 5 fwd complex; r 0791 5 rvs complex; r 0792 1 fwd complex; r 0792 1 rvs complex; r 0792 2 fwd complex; r 0792 2 rvs complex; r 0792 3 fwd complex; r 0792 3 rvs complex; r 0792 4 fwd complex; r 0792 4 rvs complex; r 0792 5 fwd complex; r 0792 5 rvs complex; r 0793 1 fwd complex; r 0793 1 rvs complex; r 0793 2 fwd complex; r 0793 2 rvs complex; r 0793 3 fwd complex; r 0793 3 rvs complex; r 0793 4 fwd complex; r 0793 4 rvs complex; r 0793 5 fwd complex; r 0793 5 rvs complex; r 0794 1 fwd complex; r 0794 1 rvs complex; r 0794 2 fwd complex; r 0794 2 rvs complex; r 0794 3 fwd complex; r 0794 3 rvs complex; r 0794 4 fwd complex; r 0794 4 rvs complex; r 0794 5 fwd complex; r 0794 5 rvs complex; r 0795 1 fwd complex; r 0795 1 rvs complex; r 0795 2 fwd complex; r 0795 2 rvs complex; r 0795 3 fwd complex; r 0795 3 rvs complex; r 0795 4 fwd complex; r 0795 4 rvs complex; r 0795 5 fwd complex; r 0795 5 rvs complex; r 0796 1 fwd complex; r 0796 1 rvs complex; r 0796 2 fwd complex; r 0796 2 rvs complex; r 0796 3 fwd complex; r 0796 3 rvs complex; r 0796 4 fwd complex; r 0796 4 rvs complex; r 0796 5 fwd complex; r 0796 5 rvs complex; r 0797 1 fwd complex; r 0797 1 rvs complex; r 0797 2 fwd complex; r 0797 2 rvs complex; r 0797 3 fwd complex; r 0797 3 rvs complex; r 0797 4 fwd complex; r 0797 4 rvs complex; r 0797 5 fwd complex; r 0797 5 rvs complex; r 0798 1 complex; r 0798 2 complex; r 0798 3 complex; r 0798 4 complex; r 0799 complex; r 0800 1 fwd complex; r 0800 1 rvs complex; r 0800 2 fwd complex; r 0800 2 rvs complex; r 0800 3 fwd complex; r 0800 3 rvs complex; r 0800 4 fwd complex; r 0800 4 rvs complex; r 0801 1 fwd complex; r 0801 1 rvs complex; r 0801 2 fwd complex; r 0801 2 rvs complex; r 0801 3 fwd complex; r 0801 3 rvs complex; r 0801 4 fwd complex; r 0801 4 rvs complex; r 0801 5 fwd complex; r 0801 5 rvs complex; r 0802 1 fwd complex; r 0802 1 rvs complex; r 0802 2 fwd complex; r 0802 2 rvs complex; r 0802 3 fwd complex; r 0802 3 rvs complex; r 0802 4 fwd complex; r 0802 4 rvs complex; r 0802 5 fwd complex; r 0802 5 rvs complex; r 0803 1 fwd complex; r 0803 1 rvs complex; r 0803 2 fwd complex; r 0803 2 rvs complex; r 0803 3 fwd complex; r 0803 3 rvs complex; r 0803 4 fwd complex; r 0803 4 rvs complex; r 0803 5 fwd complex; r 0803 5 rvs complex; r 0804 1 fwd complex; r 0804 1 rvs complex; r 0804 2 fwd complex.
Boundary reactions, cytoplasm, leaves the system: r 0804 2 rvs complex; r 0804 3 fwd complex; r 0804 3 rvs complex; r 0804 4 fwd complex; r 0804 4 rvs complex; r 0804 5 fwd complex; r 0804 5 rvs complex; r 0805 complex; r 0806 complex; r 0807 1 complex; r 0807 2 complex; r 0807 3 complex; r 0807 4 complex; r 0808 fwd complex; r 0808 rvs complex; r 0809 fwd complex; r 0809 rvs complex; r 0810 1 fwd complex; r 0810 1 rvs complex; r 0810 2 fwd complex; r 0810 2 rvs complex; r 0811 1 complex; r 0811 2 complex; r 0812 complex; r 0813 complex; r 0814 complex; r 0815 complex; r 0816 complex; r 0817 complex; r 0818 complex; r 0819 complex; r 0820 complex; r 0821 complex; r 0822 complex; r 0823 1 fwd complex; r 0823 1 rvs complex; r 0823 2 fwd complex; r 0823 2 rvs complex; r 0824 1 complex; r 0824 2 complex; r 0825 complex; r 0826 complex; r 0827 fwd complex; r 0827 rvs complex; r 0828 complex; r 0829 fwd complex; r 0829 rvs complex; r 0830 complex; r 0831 complex; r 0832 1 fwd complex; r 0832 1 rvs complex; r 0832 2 fwd complex; r 0832 2 rvs complex; r 0833 complex; r 0834 1 complex; r 0834 2 complex; r 0834 3 complex; r 0834 4 complex; r 0834 5 complex; r 0835 1 complex; r 0835 2 complex; r 0835 3 complex; r 0835 4 complex; r 0836 complex; r 0837 complex; r 0838 1 complex; r 0838 2 complex; r 0838 3 complex; r 0838 4 complex; r 0838 5 complex; r 0839 fwd complex; r 0839 rvs complex; r 0840 fwd complex; r 0840 rvs complex; r 0841 complex; r 0842 fwd complex; r 0842 rvs complex; r 0843 fwd complex; r 0843 rvs complex; r 0844 complex; r 0845 complex; r 0846 complex; r 0847 complex; r 0848 fwd complex; r 0848 rvs complex; r 0849 1 complex; r 0849 2 complex; r 0850 1 complex; r 0850 2 complex; r 0851 complex; r 0852 complex; r 0853 fwd complex; r 0853 rvs complex; r 0854 1 complex; r 0854 2 complex; r 0855 1 complex; r 0855 2 complex; r 0855 3 complex; r 0856 1 complex; r 0856 2 complex; r 0856 3 complex; r 0857 1 complex; r 0857 2 complex; r 0857 3 complex; r 0858 1 fwd complex; r 0858 1 rvs complex; r 0858 2 fwd complex; r 0858 2 rvs complex; r 0859 1 complex; r 0859 2 complex; r 0860 fwd complex; r 0860 rvs complex; r 0861 1 complex; r 0861 2 complex; r 0862 1 complex; r 0862 2 complex; r 0863 complex; r 0864 complex; r 0865 complex; r 0866 fwd complex; r 0866 rvs complex; r 0867 complex; r 0868 complex; r 0869 complex; r 0870 complex; r 0871 complex; r 0872 complex; r 0873 fwd complex; r 0873 rvs complex; r 0874 fwd complex; r 0874 rvs complex; r 0875 fwd complex; r 0875 rvs complex; r 0876 fwd complex; r 0876 rvs complex; r 0877 fwd complex; r 0877 rvs complex; r 0878 fwd complex; r 0878 rvs complex; r 0879 fwd complex; r 0879 rvs complex; r 0880 fwd complex; r 0880 rvs complex; r 0881 fwd complex; r 0881 rvs complex; r 0882 fwd complex; r 0882 rvs complex; r 0883 fwd complex; r 0883 rvs complex; r 0884 fwd complex.
Boundary reactions, cytoplasm, leaves the system: r 0884 rvs complex; r 0885 fwd complex; r 0885 rvs complex; r 0886 fwd complex; r 0886 rvs complex; r 0887 fwd complex; r 0887 rvs complex; r 0888 fwd complex; r 0888 rvs complex; r 0889 fwd complex; r 0889 rvs complex; r 0890 fwd complex; r 0890 rvs complex; r 0891 fwd complex; r 0891 rvs complex; r 0892 fwd complex; r 0892 rvs complex; r 0893 fwd complex; r 0893 rvs complex; r 0894 fwd complex; r 0894 rvs complex; r 0895 fwd complex; r 0895 rvs complex; r 0896 fwd complex; r 0896 rvs complex; r 0897 fwd complex; r 0897 rvs complex; r 0898 1 fwd complex; r 0898 1 rvs complex; r 0898 2 fwd complex; r 0898 2 rvs complex; r 0899 fwd complex; r 0899 rvs complex; r 0900 1 fwd complex; r 0900 1 rvs complex; r 0900 2 fwd complex; r 0900 2 rvs complex; r 0900 3 fwd complex; r 0900 3 rvs complex; r 0901 1 fwd complex; r 0901 1 rvs complex; r 0901 2 fwd complex; r 0901 2 rvs complex; r 0901 3 fwd complex; r 0901 3 rvs complex; r 0902 1 fwd complex; r 0902 1 rvs complex; r 0902 2 fwd complex; r 0902 2 rvs complex; r 0902 3 fwd complex; r 0902 3 rvs complex; r 0903 1 fwd complex; r 0903 1 rvs complex; r 0903 2 fwd complex; r 0903 2 rvs complex; r 0903 3 fwd complex; r 0903 3 rvs complex; r 0904 fwd complex; r 0904 rvs complex; r 0905 fwd complex; r 0905 rvs complex; r 0906 1 fwd complex; r 0906 1 rvs complex; r 0906 2 fwd complex; r 0906 2 rvs complex; r 0907 1 fwd complex; r 0907 1 rvs complex; r 0907 2 fwd complex; r 0907 2 rvs complex; r 0908 1 fwd complex; r 0908 1 rvs complex; r 0908 2 fwd complex; r 0908 2 rvs complex; r 0908 3 fwd complex; r 0908 3 rvs complex; r 0908 4 fwd complex; r 0908 4 rvs complex; r 0908 5 fwd complex; r 0908 5 rvs complex; r 0909 fwd complex; r 0909 rvs complex; r 0910 complex; r 0911 complex; r 0912 complex; r 0913 complex; r 0914 complex; r 0915 complex; r 0916 complex; r 0917 complex; r 0918 complex; r 0919 complex; r 0920 complex; r 0921 1 complex; r 0921 2 complex; r 0922 complex; r 0923 complex; r 0924 1 fwd complex; r 0924 1 rvs complex; r 0924 2 fwd complex; r 0924 2 rvs complex; r 0925 1 complex; r 0925 2 complex; r 0926 1 complex; r 0926 2 complex; r 0927 complex; r 0928 complex; r 0929 complex; r 0930 complex; r 0931 1 fwd complex; r 0931 1 rvs complex; r 0931 2 fwd complex; r 0931 2 rvs complex; r 0932 complex; r 0933 complex; r 0934 complex; r 0935 complex; r 0936 1 complex; r 0936 2 complex; r 0937 complex; r 0938 complex; r 0939 complex; r 0940 fwd complex; r 0940 rvs complex; r 0941 fwd complex; r 0941 rvs complex; r 0942 fwd complex; r 0942 rvs complex; r 0943 fwd complex; r 0943 rvs complex; r 0944 1 complex; r 0944 2 complex; r 0945 complex; r 0946 complex; r 0947 1 complex; r 0947 2 complex; r 0948 1 complex; r 0948 2 complex; r 0949 1 complex; r 0949 2 complex; r 0950 complex; r 0951 complex; r 0953 1 complex; r 0953 2 complex; r 0954 complex; r 0955 complex; r 0956 complex; r 0957 complex; r 0958 complex; r 0959 complex; r 0960 fwd complex.
Boundary reactions, cytoplasm, leaves the system: r 0960 rvs complex; r 0961 fwd complex; r 0961 rvs complex; r 0962 fwd complex; r 0962 rvs complex; r 0963 1 complex; r 0963 2 complex; r 0964 complex; r 0965 1 complex; r 0965 2 complex; r 0966 complex; r 0967 1 complex; r 0967 2 complex; r 0968 complex; r 0969 complex; r 0970 1 complex; r 0970 2 complex; r 0971 complex; r 0972 complex; r 0973 fwd complex; r 0973 rvs complex; r 0974 complex; r 0975 complex; r 0976 complex; r 0977 1 complex; r 0977 2 complex; r 0978 complex; r 0979 complex; r 0980 1 fwd complex; r 0980 1 rvs complex; r 0980 2 fwd complex; r 0980 2 rvs complex; r 0980 3 fwd complex; r 0980 3 rvs complex; r 0981 complex; r 0982 1 complex; r 0982 2 complex; r 0982 3 complex; r 0983 fwd complex; r 0983 rvs complex; r 0984 fwd complex; r 0984 rvs complex; r 0985 fwd complex; r 0985 rvs complex; r 0986 fwd complex; r 0986 rvs complex; r 0987 fwd complex; r 0987 rvs complex; r 0988 complex; r 0989 1 fwd complex; r 0989 1 rvs complex; r 0989 2 fwd complex; r 0989 2 rvs complex; r 0990 complex; r 0991 1 complex; r 0991 2 complex; r 0992 complex; r 0993 complex; r 0994 complex; r 0995 complex; r 0996 complex; r 0997 complex; r 0998 complex; r 0999 complex; r 1000 complex; r 1001 1 fwd complex; r 1001 1 rvs complex; r 1001 2 fwd complex; r 1001 2 rvs complex; r 1002 complex; r 1003 complex; r 1004 complex; r 1005 complex; r 1006 complex; r 1007 complex; r 1008 1 complex; r 1008 2 complex; r 1009 1 complex; r 1009 2 complex; r 1010 fwd complex; r 1010 rvs complex; r 1011 1 fwd complex; r 1011 1 rvs complex; r 1011 2 fwd complex; r 1011 2 rvs complex; r 1012 1 fwd complex; r 1012 1 rvs complex; r 1012 2 fwd complex; r 1012 2 rvs complex; r 1013 1 fwd complex; r 1013 1 rvs complex; r 1013 2 fwd complex; r 1013 2 rvs complex; r 1014 1 fwd complex; r 1014 1 rvs complex; r 1014 2 fwd complex; r 1014 2 rvs complex; r 1015 fwd complex; r 1015 rvs complex; r 1016 fwd complex; r 1016 rvs complex; r 1017 complex; r 1018 complex; r 1019 complex; r 1020 1 fwd complex; r 1020 1 rvs complex; r 1020 2 fwd complex; r 1020 2 rvs complex; r 1021 1 fwd complex; r 1021 1 rvs complex; r 1021 2 fwd complex; r 1021 2 rvs complex; r 1021 3 fwd complex; r 1021 3 rvs complex; r 1021 4 fwd complex; r 1021 4 rvs complex; r 1021 5 fwd complex; r 1021 5 rvs complex; r 1021 6 fwd complex; r 1021 6 rvs complex; r 1021 7 fwd complex; r 1021 7 rvs complex; r 1022 fwd complex; r 1022 rvs complex; r 1023 complex; r 1024 1 complex; r 1024 2 complex; r 1025 complex; r 1026 complex; r 1027 complex; r 1028 complex; r 1029 fwd complex; r 1029 rvs complex; r 1030 fwd complex; r 1030 rvs complex; r 1031 complex; r 1032 complex; r 1033 complex; r 1034 complex; r 1035 complex; r 1036 complex; r 1037 1 complex; r 1037 2 complex; r 1038 1 fwd complex; r 1038 1 rvs complex; r 1038 2 fwd complex; r 1038 2 rvs complex; r 1038 3 fwd complex; r 1038 3 rvs complex; r 1039 1 fwd complex.
Boundary reactions, cytoplasm, leaves the system: r 1039 1 rvs complex; r 1039 2 fwd complex; r 1039 2 rvs complex; r 1039 3 fwd complex; r 1039 3 rvs complex; r 1040 1 fwd complex; r 1040 1 rvs complex; r 1040 2 fwd complex; r 1040 2 rvs complex; r 1040 3 fwd complex; r 1040 3 rvs complex; r 1040 4 fwd complex; r 1040 4 rvs complex; r 1041 complex; r 1042 complex; r 1043 complex; r 1044 complex; r 1045 complex; r 1046 fwd complex; r 1046 rvs complex; r 1047 complex; r 1048 complex; r 1049 complex; r 1050 complex; r 1051 complex; r 1052 complex; r 1053 complex; r 1054 complex; r 1055 fwd complex; r 1055 rvs complex; r 1056 1 complex; r 1056 2 complex; r 1057 1 complex; r 1057 2 complex; r 1058 complex; r 1059 complex; r 1060 complex; r 1061 complex; r 1062 fwd complex; r 1062 rvs complex; r 1063 fwd complex; r 1063 rvs complex; r 1064 fwd complex; r 1064 rvs complex; r 1065 fwd complex; r 1065 rvs complex; r 1066 fwd complex; r 1066 rvs complex; r 1067 fwd complex; r 1067 rvs complex; r 1068 1 fwd complex; r 1068 1 rvs complex; r 1068 2 fwd complex; r 1068 2 rvs complex; r 1069 complex; r 1070 complex; r 1071 fwd complex; r 1071 rvs complex; r 1072 1 fwd complex; r 1072 1 rvs complex; r 1072 2 fwd complex; r 1072 2 rvs complex; r 1073 1 complex; r 1073 2 complex; r 1074 1 complex; r 1074 2 complex; r 1075 1 fwd complex; r 1075 1 rvs complex; r 1075 2 fwd complex; r 1075 2 rvs complex; r 1075 3 fwd complex; r 1075 3 rvs complex; r 1075 4 fwd complex; r 1075 4 rvs complex; r 1076 fwd complex; r 1076 rvs complex; r 1077 fwd complex; r 1077 rvs complex; r 1078 fwd complex; r 1078 rvs complex; r 1079 fwd complex; r 1079 rvs complex; r 1080 fwd complex; r 1080 rvs complex; r 1081 1 fwd complex; r 1081 1 rvs complex; r 1081 2 fwd complex; r 1081 2 rvs complex; r 1082 1 fwd complex; r 1082 1 rvs complex; r 1082 2 fwd complex; r 1082 2 rvs complex; r 1082 3 fwd complex; r 1082 3 rvs complex; r 1082 4 fwd complex; r 1082 4 rvs complex; r 1083 1 fwd complex; r 1083 1 rvs complex; r 1083 2 fwd complex; r 1083 2 rvs complex; r 1083 3 fwd complex; r 1083 3 rvs complex; r 1083 4 fwd complex; r 1083 4 rvs complex; r 1083 5 fwd complex; r 1083 5 rvs complex; r 1084 1 fwd complex; r 1084 1 rvs complex; r 1084 2 fwd complex; r 1084 2 rvs complex; r 1084 3 fwd complex; r 1084 3 rvs complex; r 1084 4 fwd complex; r 1084 4 rvs complex; r 1084 5 fwd complex; r 1084 5 rvs complex; r 1084 6 fwd complex; r 1084 6 rvs complex; r 1085 1 fwd complex; r 1085 1 rvs complex; r 1085 2 fwd complex; r 1085 2 rvs complex; r 1086 fwd complex; r 1086 rvs complex; r 1087 fwd complex; r 1087 rvs complex; r 1088 fwd complex; r 1088 rvs complex; r 1089 complex; r 1090 1 complex; r 1090 2 complex; r 1090 3 complex; r 1090 4 complex; r 1091 1 fwd complex; r 1091 1 rvs complex; r 1091 2 fwd complex; r 1091 2 rvs complex; r 1091 3 fwd complex; r 1091 3 rvs complex; r 1091 4 fwd complex; r 1091 4 rvs complex; r 1091 5 fwd complex; r 1091 5 rvs complex; r 1092 1 fwd complex; r 1092 1 rvs complex; r 1092 2 fwd complex; r 1092 2 rvs complex; r 1092 3 fwd complex; r 1092 3 rvs complex; r 1092 4 fwd complex.
Boundary reactions, cytoplasm, leaves the system: r 1092 4 rvs complex; r 1092 5 fwd complex; r 1092 5 rvs complex; r 1093 1 fwd complex; r 1093 1 rvs complex; r 1093 2 fwd complex; r 1093 2 rvs complex; r 1093 3 fwd complex; r 1093 3 rvs complex; r 1093 4 fwd complex; r 1093 4 rvs complex; r 1093 5 fwd complex; r 1093 5 rvs complex; r 1094 1 fwd complex; r 1094 1 rvs complex; r 1094 2 fwd complex; r 1094 2 rvs complex; r 1094 3 fwd complex; r 1094 3 rvs complex; r 1094 4 fwd complex; r 1094 4 rvs complex; r 1094 5 fwd complex; r 1094 5 rvs complex; r 1095 complex; r 1096 1 fwd complex; r 1096 1 rvs complex; r 1096 2 fwd complex; r 1096 2 rvs complex; r 1097 complex; r 1098 complex; r 1099 complex; r 1100 complex; r 1101 1 complex; r 1101 2 complex; r 1102 complex; r 1103 1 complex; r 1103 2 complex; r 1104 complex; r 1105 complex; r 1106 1 complex; r 1106 2 complex; r 1107 1 complex; r 1107 2 complex; r 1108 1 complex; r 1108 2 complex; r 1108 3 complex; r 1109 1 complex; r 1109 2 complex; r 1110 1 complex; r 1110 2 complex; r 1111 1 complex; r 1111 2 complex; r 1112 1 complex; r 1112 2 complex; r 1113 1 complex; r 1113 2 complex; r 1117 fwd complex; r 1117 rvs complex; r 1118 fwd complex; r 1118 rvs complex; r 1119 fwd complex; r 1119 rvs complex; r 1120 1 fwd complex; r 1120 1 rvs complex; r 1120 2 fwd complex; r 1120 2 rvs complex; r 1121 1 complex; r 1121 2 complex; r 1121 3 complex; r 1121 4 complex; r 1121 5 complex; r 1121 6 complex; r 1121 7 complex; r 1121 8 complex; r 1122 complex; r 1123 complex; r 1124 1 fwd complex; r 1124 1 rvs complex; r 1124 2 fwd complex; r 1124 2 rvs complex; r 1124 3 fwd complex; r 1124 3 rvs complex; r 1125 1 fwd complex; r 1125 1 rvs complex; r 1125 2 fwd complex; r 1125 2 rvs complex; r 1125 3 fwd complex; r 1125 3 rvs complex; r 1126 complex; r 1127 complex; r 1128 complex; r 1129 1 complex; r 1129 2 complex; r 1130 1 complex; r 1130 2 complex; r 1131 1 fwd complex; r 1131 1 rvs complex; r 1131 2 fwd complex; r 1131 2 rvs complex; r 1132 fwd complex; r 1132 rvs complex; r 1133 complex; r 1134 complex; r 1135 complex; r 1136 1 fwd complex; r 1136 1 rvs complex; r 1136 2 fwd complex; r 1136 2 rvs complex; r 1136 3 fwd complex; r 1136 3 rvs complex; r 1136 4 fwd complex; r 1136 4 rvs complex; r 1136 5 fwd complex; r 1136 5 rvs complex; r 1136 6 fwd complex; r 1136 6 rvs complex; r 1136 7 fwd complex; r 1136 7 rvs complex; r 1137 complex; r 1138 1 complex; r 1138 2 complex; r 1138 3 complex; r 1139 1 complex; r 1139 2 complex; r 1139 3 complex; r 1140 1 complex; r 1140 2 complex; r 1141 1 fwd complex; r 1141 1 rvs complex; r 1141 2 fwd complex; r 1141 2 rvs complex; r 1142 complex; r 1143 complex; r 1144 complex; r 1145 1 complex; r 1145 2 complex; r 1145 3 complex; r 1145 4 complex; r 1145 5 complex; r 1145 6 complex; r 1145 7 complex; r 1146 1 complex; r 1146 2 complex; r 1146 3 complex; r 1146 4 complex; r 1146 5 complex; r 1146 6 complex; r 1146 7 complex; r 1147 complex; r 1148 1 complex.
Boundary reactions, cytoplasm, leaves the system: r 1148 2 complex; r 1148 3 complex; r 1148 4 complex; r 1148 5 complex; r 1148 6 complex; r 1148 7 complex; r 1149 1 complex; r 1149 2 complex; r 1149 3 complex; r 1149 4 complex; r 1149 5 complex; r 1149 6 complex; r 1149 7 complex; r 1150 complex; r 1151 fwd complex; r 1151 rvs complex; r 1152 complex; r 1153 complex; r 1154 complex; r 1155 complex; r 1156 complex; r 1157 1 complex; r 1157 2 complex; r 1158 fwd complex; r 1158 rvs complex; r 1159 1 fwd complex; r 1159 1 rvs complex; r 1159 2 fwd complex; r 1159 2 rvs complex; r 1160 complex; r 1161 complex; r 1162 fwd complex; r 1162 rvs complex; r 1163 complex; r 1164 complex; r 1165 complex; r 1166 1 fwd complex; r 1166 1 rvs complex; r 1166 2 fwd complex; r 1166 2 rvs complex; r 1166 3 fwd complex; r 1166 3 rvs complex; r 1167 1 fwd complex; r 1167 1 rvs complex; r 1167 2 fwd complex; r 1167 2 rvs complex; r 1168 fwd complex; r 1168 rvs complex; r 1169 complex; r 1170 complex; r 1171 fwd complex; r 1171 rvs complex; r 1172 1 complex; r 1172 2 complex; r 1173 1 fwd complex; r 1173 1 rvs complex; r 1173 2 fwd complex; r 1173 2 rvs complex; r 1173 3 fwd complex; r 1173 3 rvs complex; r 1173 4 fwd complex; r 1173 4 rvs complex; r 1173 5 fwd complex; r 1173 5 rvs complex; r 1173 6 fwd complex; r 1173 6 rvs complex; r 1173 7 fwd complex; r 1173 7 rvs complex; r 1174 complex; r 1175 1 fwd complex; r 1175 1 rvs complex; r 1175 2 fwd complex; r 1175 2 rvs complex; r 1176 1 fwd complex; r 1176 1 rvs complex; r 1176 2 fwd complex; r 1176 2 rvs complex; r 1176 3 fwd complex; r 1176 3 rvs complex; r 1176 4 fwd complex; r 1176 4 rvs complex; r 1176 5 fwd complex; r 1176 5 rvs complex; r 1176 6 fwd complex; r 1176 6 rvs complex; r 1177 fwd complex; r 1177 rvs complex; r 1178 fwd complex; r 1178 rvs complex; r 1179 fwd complex; r 1179 rvs complex; r 1180 1 complex; r 1180 2 complex; r 1180 3 complex; r 1181 complex; r 1182 fwd complex; r 1182 rvs complex; r 1183 complex; r 1184 complex; r 1185 fwd complex; r 1185 rvs complex; r 1186 complex; r 1187 complex; r 1188 fwd complex; r 1188 rvs complex; r 1189 complex; r 1190 fwd complex; r 1190 rvs complex; r 1191 1 complex; r 1191 2 complex; r 1191 3 complex; r 1192 1 complex; r 1192 2 complex; r 1193 1 complex; r 1193 2 complex; r 1194 1 complex; r 1194 2 complex; r 1194 3 complex; r 1195 complex; r 1196 complex; r 1197 complex; r 1198 complex; r 1199 complex; r 1200 1 complex; r 1200 2 complex; r 1200 3 complex; r 1201 1 complex; r 1201 2 complex; r 1202 complex; r 1203 complex; r 1204 complex; r 1205 1 complex; r 1205 2 complex; r 1206 1 complex; r 1206 2 complex; r 1207 fwd complex; r 1207 rvs complex; r 1208 fwd complex; r 1208 rvs complex; r 1209 complex; r 1210 complex; r 1211 complex; r 1212 fwd complex; r 1212 rvs complex; r 1213 fwd complex; r 1213 rvs complex; r 1214 complex; r 1215 complex; r 1216 complex; r 1217 fwd complex.
Boundary reactions, cytoplasm, leaves the system: r 1217 rvs complex; r 1218 1 complex; r 1218 2 complex; r 1218 3 complex; r 1220 1 complex; r 1220 2 complex; r 1220 3 complex; r 1220 4 complex; r 1220 5 complex; r 1221 1 complex; r 1221 2 complex; r 1221 3 complex; r 1221 4 complex; r 1222 1 complex; r 1222 2 complex; r 1222 3 complex; r 1222 4 complex; r 1222 5 complex; r 1223 1 complex; r 1223 10 complex; r 1223 11 complex; r 1223 12 complex; r 1223 13 complex; r 1223 14 complex; r 1223 15 complex; r 1223 16 complex; r 1223 17 complex; r 1223 18 complex; r 1223 19 complex; r 1223 2 complex; r 1223 20 complex; r 1223 3 complex; r 1223 4 complex; r 1223 5 complex; r 1223 6 complex; r 1223 7 complex; r 1223 8 complex; r 1223 9 complex; r 1224 1 complex; r 1224 2 complex; r 1224 3 complex; r 1224 4 complex; r 1225 1 complex; r 1225 10 complex; r 1225 11 complex; r 1225 12 complex; r 1225 13 complex; r 1225 14 complex; r 1225 15 complex; r 1225 16 complex; r 1225 17 complex; r 1225 18 complex; r 1225 19 complex; r 1225 2 complex; r 1225 20 complex; r 1225 3 complex; r 1225 4 complex; r 1225 5 complex; r 1225 6 complex; r 1225 7 complex; r 1225 8 complex; r 1225 9 complex; r 1226 1 complex; r 1226 2 complex; r 1226 3 complex; r 1226 4 complex; r 1227 1 complex; r 1227 10 complex; r 1227 11 complex; r 1227 12 complex; r 1227 13 complex; r 1227 14 complex; r 1227 15 complex; r 1227 16 complex; r 1227 17 complex; r 1227 18 complex; r 1227 19 complex; r 1227 2 complex; r 1227 3 complex; r 1227 4 complex; r 1227 5 complex; r 1227 6 complex; r 1227 7 complex; r 1227 8 complex; r 1227 9 complex; r 1228 1 complex; r 1228 2 complex; r 1228 3 complex; r 1229 1 complex; r 1229 10 complex; r 1229 11 complex; r 1229 12 complex; r 1229 13 complex; r 1229 14 complex; r 1229 15 complex; r 1229 16 complex; r 1229 17 complex; r 1229 18 complex; r 1229 19 complex; r 1229 2 complex; r 1229 3 complex; r 1229 4 complex; r 1229 5 complex; r 1229 6 complex; r 1229 7 complex; r 1229 8 complex; r 1229 9 complex; r 1230 1 complex; r 1230 2 complex; r 1230 3 complex; r 1231 1 complex; r 1231 10 complex; r 1231 11 complex; r 1231 12 complex; r 1231 13 complex; r 1231 14 complex; r 1231 15 complex; r 1231 16 complex; r 1231 17 complex; r 1231 18 complex; r 1231 19 complex; r 1231 2 complex; r 1231 3 complex; r 1231 4 complex; r 1231 5 complex; r 1231 6 complex; r 1231 7 complex; r 1231 8 complex; r 1231 9 complex; r 1232 1 complex; r 1232 2 complex; r 1232 3 complex; r 1232 4 complex; r 1232 5 complex; r 1233 1 complex; r 1233 2 complex; r 1233 3 complex; r 1233 4 complex; r 1234 1 complex; r 1234 2 complex; r 1234 3 complex; r 1234 4 complex; r 1234 5 complex; r 1235 1 complex; r 1235 2 complex; r 1235 3 complex; r 1235 4 complex; r 1236 1 complex; r 1236 2 complex; r 1236 3 complex.
Boundary reactions, cytoplasm, leaves the system: r 1236 4 complex; r 1236 5 complex; r 1237 1 complex; r 1237 2 complex; r 1237 3 complex; r 1237 4 complex; r 1238 1 complex; r 1238 2 complex; r 1238 3 complex; r 1238 4 complex; r 1238 5 complex; r 1239 1 complex; r 1239 2 complex; r 1239 3 complex; r 1239 4 complex; r 1240 1 complex; r 1240 2 complex; r 1240 3 complex; r 1240 4 complex; r 1240 5 complex; r 1241 1 complex; r 1241 2 complex; r 1241 3 complex; r 1241 4 complex; r 1242 complex; r 1243 1 complex; r 1243 10 complex; r 1243 2 complex; r 1243 3 complex; r 1243 4 complex; r 1243 5 complex; r 1243 6 complex; r 1243 7 complex; r 1243 8 complex; r 1243 9 complex; r 1244 1 complex; r 1244 2 complex; r 1244 3 complex; r 1244 4 complex; r 1244 5 complex; r 1245 1 complex; r 1245 2 complex; r 1245 3 complex; r 1245 4 complex; r 1246 1 complex; r 1246 2 complex; r 1246 3 complex; r 1246 4 complex; r 1246 5 complex; r 1247 1 complex; r 1247 2 complex; r 1247 3 complex; r 1247 4 complex; r 1248 1 complex; r 1248 10 complex; r 1248 2 complex; r 1248 3 complex; r 1248 4 complex; r 1248 5 complex; r 1248 6 complex; r 1248 7 complex; r 1248 8 complex; r 1248 9 complex; r 1249 1 complex; r 1249 2 complex; r 1249 3 complex; r 1249 4 complex; r 1250 1 complex; r 1250 2 complex; r 1250 3 complex; r 1250 4 complex; r 1250 5 complex; r 1251 1 complex; r 1251 2 complex; r 1251 3 complex; r 1251 4 complex; r 1252 1 complex; r 1252 2 complex; r 1252 3 complex; r 1252 4 complex; r 1252 5 complex; r 1253 1 complex; r 1253 2 complex; r 1253 3 complex; r 1253 4 complex; r 1254 1 complex; r 1254 2 complex; r 1254 3 complex; r 1254 4 complex; r 1254 5 complex; r 1255 1 complex; r 1255 2 complex; r 1255 3 complex; r 1255 4 complex; r 1256 1 complex; r 1256 10 complex; r 1256 11 complex; r 1256 2 complex; r 1256 3 complex; r 1256 4 complex; r 1256 5 complex; r 1256 6 complex; r 1256 7 complex; r 1256 8 complex; r 1256 9 complex; r 1257 1 complex; r 1257 2 complex; r 1257 3 complex; r 1257 4 complex; r 1258 1 complex; r 1258 2 complex; r 1258 3 complex; r 1258 4 complex; r 1258 5 complex; r 1259 1 complex; r 1259 2 complex; r 1259 3 complex; r 1259 4 complex; r 1260 1 complex; r 1260 10 complex; r 1260 2 complex; r 1260 3 complex; r 1260 4 complex; r 1260 5 complex; r 1260 6 complex; r 1260 7 complex; r 1260 8 complex; r 1260 9 complex; r 1261 1 complex; r 1261 2 complex; r 1261 3 complex; r 1261 4 complex; r 1262 1 complex; r 1262 2 complex; r 1262 3 complex; r 1262 4 complex; r 1262 5 complex; r 1263 1 complex; r 1263 2 complex; r 1263 3 complex; r 1263 4 complex; r 1264 1 complex; r 1264 2 complex; r 1264 3 complex; r 1264 4 complex; r 1264 5 complex; r 1265 1 complex; r 1265 2 complex; r 1265 3 complex; r 1265 4 complex.
Boundary reactions, cytoplasm, leaves the system: r 1266 1 complex; r 1266 2 complex; r 1266 3 complex; r 1266 4 complex; r 1266 5 complex; r 1267 1 complex; r 1267 2 complex; r 1267 3 complex; r 1267 4 complex; r 1268 1 complex; r 1268 2 complex; r 1268 3 complex; r 1268 4 complex; r 1268 5 complex; r 1269 1 complex; r 1269 2 complex; r 1269 3 complex; r 1269 4 complex; r 1270 1 complex; r 1270 2 complex; r 1270 3 complex; r 1270 4 complex; r 1270 5 complex; r 1271 1 complex; r 1271 2 complex; r 1271 3 complex; r 1271 4 complex; r 1272 1 complex; r 1272 2 complex; r 1272 3 complex; r 1272 4 complex; r 1272 5 complex; r 1273 1 complex; r 1273 2 complex; r 1273 3 complex; r 1273 4 complex; r 1274 1 complex; r 1274 2 complex; r 1274 3 complex; r 1274 4 complex; r 1274 5 complex; r 1275 1 complex; r 1275 2 complex; r 1275 3 complex; r 1275 4 complex; r 1276 1 complex; r 1276 2 complex; r 1276 3 complex; r 1276 4 complex; r 1276 5 complex; r 1277 1 complex; r 1277 2 complex; r 1277 3 complex; r 1277 4 complex; r 1277 5 complex; r 1278 1 complex; r 1278 2 complex; r 1278 3 complex; r 1278 4 complex; r 1278 5 complex; r 1279 1 complex; r 1279 2 complex; r 1279 3 complex; r 1280 1 complex; r 1280 10 complex; r 1280 11 complex; r 1280 12 complex; r 1280 13 complex; r 1280 14 complex; r 1280 15 complex; r 1280 16 complex; r 1280 17 complex; r 1280 18 complex; r 1280 19 complex; r 1280 2 complex; r 1280 3 complex; r 1280 4 complex; r 1280 5 complex; r 1280 6 complex; r 1280 7 complex; r 1280 8 complex; r 1280 9 complex; r 1281 complex; r 1282 1 complex; r 1282 2 complex; r 1282 3 complex; r 1282 4 complex; r 1282 5 complex; r 1283 1 complex; r 1283 2 complex; r 1283 3 complex; r 1283 4 complex; r 1284 1 complex; r 1284 2 complex; r 1284 3 complex; r 1284 4 complex; r 1284 5 complex; r 1285 1 complex; r 1285 2 complex; r 1285 3 complex; r 1285 4 complex; r 1286 1 complex; r 1286 2 complex; r 1286 3 complex; r 1287 1 complex; r 1287 10 complex; r 1287 11 complex; r 1287 12 complex; r 1287 13 complex; r 1287 14 complex; r 1287 15 complex; r 1287 16 complex; r 1287 17 complex; r 1287 18 complex; r 1287 19 complex; r 1287 2 complex; r 1287 3 complex; r 1287 4 complex; r 1287 5 complex; r 1287 6 complex; r 1287 7 complex; r 1287 8 complex; r 1287 9 complex; r 1288 1 complex; r 1288 2 complex; r 1288 3 complex; r 1288 4 complex; r 1288 5 complex; r 1289 1 complex; r 1289 2 complex; r 1289 3 complex; r 1290 1 complex; r 1290 10 complex; r 1290 11 complex; r 1290 12 complex; r 1290 13 complex; r 1290 14 complex; r 1290 15 complex; r 1290 16 complex; r 1290 17 complex; r 1290 18 complex; r 1290 19 complex; r 1290 2 complex; r 1290 3 complex; r 1290 4 complex; r 1290 5 complex; r 1290 6 complex; r 1290 7 complex; r 1290 8 complex; r 1290 9 complex.
Boundary reactions, cytoplasm, leaves the system: r 1291 complex; r 1292 complex; r 1293 1 complex; r 1293 2 complex; r 1293 3 complex; r 1293 4 complex; r 1294 1 complex; r 1294 2 complex; r 1294 3 complex; r 1294 4 complex; r 1294 5 complex; r 1295 1 complex; r 1295 2 complex; r 1295 3 complex; r 1295 4 complex; r 1296 1 complex; r 1296 2 complex; r 1296 3 complex; r 1297 1 complex; r 1297 10 complex; r 1297 2 complex; r 1297 3 complex; r 1297 4 complex; r 1297 5 complex; r 1297 6 complex; r 1297 7 complex; r 1297 8 complex; r 1297 9 complex; r 1298 complex; r 1299 1 complex; r 1299 2 complex; r 1299 3 complex; r 1300 1 complex; r 1300 10 complex; r 1300 11 complex; r 1300 12 complex; r 1300 13 complex; r 1300 14 complex; r 1300 15 complex; r 1300 16 complex; r 1300 17 complex; r 1300 18 complex; r 1300 2 complex; r 1300 3 complex; r 1300 4 complex; r 1300 5 complex; r 1300 6 complex; r 1300 7 complex; r 1300 8 complex; r 1300 9 complex; r 1301 1 complex; r 1301 2 complex; r 1301 3 complex; r 1302 1 complex; r 1302 10 complex; r 1302 11 complex; r 1302 12 complex; r 1302 13 complex; r 1302 14 complex; r 1302 15 complex; r 1302 16 complex; r 1302 17 complex; r 1302 18 complex; r 1302 19 complex; r 1302 2 complex; r 1302 3 complex; r 1302 4 complex; r 1302 5 complex; r 1302 6 complex; r 1302 7 complex; r 1302 8 complex; r 1302 9 complex; r 1303 1 complex; r 1303 2 complex; r 1303 3 complex; r 1303 4 complex; r 1303 5 complex; r 1304 1 complex; r 1304 2 complex; r 1304 3 complex; r 1304 4 complex; r 1305 1 complex; r 1305 2 complex; r 1305 3 complex; r 1305 4 complex; r 1305 5 complex; r 1306 1 complex; r 1306 2 complex; r 1306 3 complex; r 1306 4 complex; r 1307 1 complex; r 1307 2 complex; r 1307 3 complex; r 1307 4 complex; r 1307 5 complex; r 1308 1 complex; r 1308 2 complex; r 1308 3 complex; r 1308 4 complex; r 1308 5 complex; r 1309 1 complex; r 1309 2 complex; r 1309 3 complex; r 1309 4 complex; r 1310 10 fwd complex; r 1310 10 rvs complex; r 1310 11 fwd complex; r 1310 11 rvs complex; r 1310 12 fwd complex; r 1310 12 rvs complex; r 1310 13 fwd complex; r 1310 13 rvs complex; r 1310 1 fwd complex; r 1310 1 rvs complex; r 1310 2 fwd complex; r 1310 2 rvs complex; r 1310 3 fwd complex; r 1310 3 rvs complex; r 1310 4 fwd complex; r 1310 4 rvs complex; r 1310 5 fwd complex; r 1310 5 rvs complex; r 1310 6 fwd complex; r 1310 6 rvs complex; r 1310 7 fwd complex; r 1310 7 rvs complex; r 1310 8 fwd complex; r 1310 8 rvs complex; r 1310 9 fwd complex; r 1310 9 rvs complex; r 1311 1 fwd complex; r 1311 1 rvs complex; r 1311 2 fwd complex; r 1311 2 rvs complex; r 1312 1 fwd complex; r 1312 1 rvs complex; r 1312 2 fwd complex; r 1312 2 rvs complex; r 1313 1 fwd complex; r 1313 1 rvs complex; r 1313 2 fwd complex; r 1313 2 rvs complex; r 1314 1 fwd complex; r 1314 1 rvs complex; r 1314 2 fwd complex; r 1314 2 rvs complex; r 1315 1 fwd complex; r 1315 1 rvs complex; r 1315 2 fwd complex; r 1315 2 rvs complex.